Cardiolipin Biosynthesis CL(i-12:0/a-21:0/i-17:0/i-13:0)[rac] (SMP0369972, PW375856)

Organism: Homo sapiens
Category: Metabolite Pathway / Metabolic

Description
Cardiolipin (CL) is an important component of the inner mitochondrial membrane where it constitutes about 20% of the total lipid composition. It is essential for the optimal function of numerous enzymes that are involved in mitochondrial energy metabolism (Wikipedia). Cardiolipin biosynthesis occurs mainly in the mitochondria, but there also exists an alternative synthesis route for CDP-diacylglycerol that takes place in the endoplasmic reticulum. This second route may supplement this pathway. All membrane-localized enzymes are coloured dark green in the image. First, dihydroxyacetone phosphate (or glycerone phosphate) from glycolysis is used by the cytosolic enzyme glycerol-3-phosphate dehydrogenase [NAD(+)] to synthesize sn-glycerol 3-phosphate. Second, the mitochondrial outer membrane enzyme glycerol-3-phosphate acyltransferase esterifies an acyl-group to the sn-1 position of sn-glycerol 3-phosphate to form 1-acyl-sn-glycerol 3-phosphate (lysophosphatidic acid or LPA). Third, the enzyme 1-acyl-sn-glycerol-3-phosphate acyltransferase converts LPA into phosphatidic acid (PA or 1,2-diacyl-sn-glycerol 3-phosphate) by esterifying an acyl-group to the sn-2 position of the glycerol backbone. PA is then transferred to the inner mitochondrial membrane to continue cardiolipin synthesis. Fourth, magnesium-dependent phosphatidate cytidylyltransferase catalyzes the conversion of PA into CDP-diacylglycerol. Fifth, CDP-diacylglycerol--glycerol-3-phosphate 3-phosphatidyltransferase synthesizes phosphatidylglycerophosphate (PGP). Sixth, phosphatidylglycerophosphatase and protein-tyrosine phosphatase dephosphorylates PGP to form phosphatidylglycerol (PG). Last, cardiolipin synthase catalyzes the synthesis of cardiolipin by transferring a phosphatidyl group from a second CDP-diacylglycerol to PG. It requires a divalent metal cation cofactor.

Reactions among these elements
1. Dihydroxyacetone phosphate + NADH => Glycerol 3-phosphate + NAD; catalyst: Glycerol-3-phosphate dehydrogenase [NAD(+)], cytoplasmic (GPD1)
2. Isododecanoyl-CoA + Glycerol 3-phosphate => Coenzyme A + LysoPA(i-12:0/0:0); catalyst: Glycerol-3-phosphate acyltransferase (GPAM)
3. LysoPA(i-12:0/0:0) + Anteisoheneicosanoyl-CoA => PA(i-12:0/a-21:0) + Coenzyme A; catalyst: 1-Acyl-sn-glycerol-3-phosphate acyltransferase epsilon (AGPAT5)
4. Cytidine triphosphate + PA(i-12:0/a-21:0) => Pyrophosphate + CDP-DG(i-12:0/a-21:0); catalyst: Phosphatidate cytidylyltransferase 2 (CDS2)
5. CDP-DG(i-12:0/a-21:0) + Glycerol 3-phosphate => PGP(i-12:0/a-21:0) + Cytidine monophosphate; catalyst: CDP-diacylglycerol--glycerol-3-phosphate 3-phosphatidyltransferase, mitochondrial (PGS1)

Proteins
Glycerol-3-phosphate dehydrogenase [NAD(+)], cytoplasmic (GPD1, P21695); 1-Acyl-sn-glycerol-3-phosphate acyltransferase epsilon (AGPAT5, Q9NUQ2); Phosphatidate cytidylyltransferase 2 (CDS2, O95674); CDP-diacylglycerol--glycerol-3-phosphate 3-phosphatidyltransferase, mitochondrial (PGS1, Q32NB8); Phosphatidylglycerophosphatase and protein-tyrosine phosphatase 1 (PTPMT1, Q8WUK0); Cardiolipin synthase (CRLS1, Q9UJA2); Glycerol-3-phosphate acyltransferase

Genes in the diagram
GPAM

Metabolites
Anteisoheneicosanoyl-CoA; CDP-DG(i-12:0/a-21:0); CDP-DG(i-17:0/i-13:0); Coenzyme A; Cytidine monophosphate; Cytidine triphosphate; Dihydroxyacetone phosphate; Glycerol 3-phosphate; Hydrogen Ion; Isododecanoyl-CoA; LysoPA(i-12:0/0:0); NAD; NADH; PA(i-12:0/a-21:0); PG(16:0/16:0); PGP(i-12:0/a-21:0); Phosphate; Pyrophosphate; Water

References
PMID 16678169, PMID 21173190, PMID 22409430, PMID 16460752, PMID 24549054, PMID 7772607, PMID 14702039, PMID 17974005